methylglyoxal degradation III in an organism or community that the file does not name
Subsystem of Rectum.out.p_ctg.gfa.seq.fa.len.circular.fa.160 (ParkinsonLab/ChickenGIT_modeling), a genome-scale metabolic model of an organism or community that the file does not name. It holds 26 reactions and 4 genes.

- NAD + Glycerol ⇌ H+ + NADH + D-Glyceraldehyde in the cytosol. Glycerol:NAD+ oxidoreductase (EC 1.1.1.1), encoded by Rectum_out_p_ctg_gfa_seq_fa_len_circular_920247_917671 or Rectum_out_p_ctg_gfa_seq_fa_len_circular_946589_945759.
- NADP + Glycerol ⇌ H+ + NADPH + D-Glyceraldehyde in the cytosol. Glycerol:NADP+ oxidoreductase (EC 1.1.1.2), encoded by Rectum_out_p_ctg_gfa_seq_fa_len_circular_843_2000 or Rectum_out_p_ctg_gfa_seq_fa_len_circular_918909_917665 or Rectum_out_p_ctg_gfa_seq_fa_len_circular_946589_945759.
- NADP + Xylitol ⇌ H+ + NADPH + Xylose in the cytosol. Xylitol:NADP+ oxidoreductase (EC 1.1.1.21, 1.1.1.139), encoded by Rectum_out_p_ctg_gfa_seq_fa_len_circular_946589_945759.
- NAD + L-Lyxitol ⇌ H+ + NADH + L-Arabinose in the cytosol. L-Arabitol:NAD+ 1-oxidoreductase (EC 1.1.1.21, 1.1.1.139), encoded by Rectum_out_p_ctg_gfa_seq_fa_len_circular_946589_945759.
- NADP + L-Lyxitol ⇌ H+ + NADPH + L-Arabinose in the cytosol. L-Arabitol:NADP+ 1-oxidoreductase (EC 1.1.1.21, 1.1.1.139), encoded by Rectum_out_p_ctg_gfa_seq_fa_len_circular_946589_945759.
- NADP + Sorbitol ⇌ H+ + NADPH + D-Glucose in the cytosol. D-Glucitol:NADP+ 1-oxidoreductase (EC 1.1.1.21, 1.1.1.139), encoded by Rectum_out_p_ctg_gfa_seq_fa_len_circular_946589_945759.
- NADP + 1,2-Propanediol ⇌ H+ + NADPH + Lactaldehyde in the cytosol. Propane-1,2-diol:NAD+ 1-oxidoreductase (EC 1.1.1.21, 1.1.1.139), encoded by Rectum_out_p_ctg_gfa_seq_fa_len_circular_946589_945759.
- NAD + Lactaldehyde ⇌ H+ + NADH + 2-Oxopropanal in the cytosol. Lactaldehyde:NAD+ 1-oxidoreductase (EC 1.1.1.21, 1.1.1.139), encoded by Rectum_out_p_ctg_gfa_seq_fa_len_circular_946589_945759.
- NAD + D-Lactaldehyde ⇌ H+ + NADH + 2-Oxopropanal in the cytosol. (R)-Lactaldehyde:NAD+ oxidoreductase (EC 1.1.1.21, 1.1.1.139), encoded by Rectum_out_p_ctg_gfa_seq_fa_len_circular_946589_945759.
- NAD + L-Lactaldehyde ⇌ H+ + NADH + 2-Oxopropanal in the cytosol. Lactaldehyde:NAD+ 1-oxidoreductase (EC 1.1.1.21, 1.1.1.139), encoded by Rectum_out_p_ctg_gfa_seq_fa_len_circular_946589_945759.
- NAD + Alditol ⇌ H+ + NADH + Aldose in the cytosol. Alditol:NAD+ 1-oxidoreductase (EC 1.1.1.21, 1.1.1.139), encoded by Rectum_out_p_ctg_gfa_seq_fa_len_circular_946589_945759.
- NADP + Alditol ⇌ H+ + NADPH + Aldose in the cytosol. Alditol:NADP+ 1-oxidoreductase (EC 1.1.1.21, 1.1.1.139), encoded by Rectum_out_p_ctg_gfa_seq_fa_len_circular_946589_945759.
- H+ + NADH + Galactose ⇌ NAD + Dulcose in the cytosol. galactitol:NAD+ 1-oxidoreductase (EC 1.1.1.21, 1.1.1.139), encoded by Rectum_out_p_ctg_gfa_seq_fa_len_circular_946589_945759.
- H+ + NADPH + Galactose ⇌ NADP + Dulcose in the cytosol. galactitol:NADP+ 1-oxidoreductase (EC 1.1.1.21, 1.1.1.139), encoded by Rectum_out_p_ctg_gfa_seq_fa_len_circular_946589_945759.
- H+ + NADH + beta D-Galactose ⇌ NAD + Dulcose in the cytosol. galactitol:NAD+ 1-oxidoreductase (EC 1.1.1.21, 1.1.1.139), encoded by Rectum_out_p_ctg_gfa_seq_fa_len_circular_946589_945759.
- H+ + NADH + alpha-D-Galactose ⇌ NAD + Dulcose in the cytosol. galactitol:NAD+ 1-oxidoreductase (EC 1.1.1.21, 1.1.1.139), encoded by Rectum_out_p_ctg_gfa_seq_fa_len_circular_946589_945759.
- H+ + NADPH + beta D-Galactose ⇌ NADP + Dulcose in the cytosol. galactitol:NADP+ 1-oxidoreductase (EC 1.1.1.21, 1.1.1.139), encoded by Rectum_out_p_ctg_gfa_seq_fa_len_circular_946589_945759.
- H+ + NADPH + alpha-D-Galactose ⇌ NADP + Dulcose in the cytosol. galactitol:NADP+ 1-oxidoreductase (EC 1.1.1.21, 1.1.1.139), encoded by Rectum_out_p_ctg_gfa_seq_fa_len_circular_946589_945759.
- NADP + Xylitol ⇌ H+ + NADPH + alpha-D-Xylose in the cytosol. xylitol:NADP+ oxidoreductase (EC 1.1.1.21, 1.1.1.139), encoded by Rectum_out_p_ctg_gfa_seq_fa_len_circular_946589_945759.
- NADP + Xylitol ⇌ H+ + NADPH + beta-D-Xylose in the cytosol. xylitol:NADP+ oxidoreductase (EC 1.1.1.21, 1.1.1.139), encoded by Rectum_out_p_ctg_gfa_seq_fa_len_circular_946589_945759.
- NAD + L-Lyxitol ⇌ H+ + NADH + beta-L-Arabinose in the cytosol. L-Arabitol:NAD+ 1-oxidoreductase (EC 1.1.1.21, 1.1.1.139), encoded by Rectum_out_p_ctg_gfa_seq_fa_len_circular_946589_945759.
- NADP + L-Lyxitol ⇌ H+ + NADPH + beta-L-Arabinose in the cytosol. L-Arabitol:NADP+ 1-oxidoreductase (EC 1.1.1.21, 1.1.1.139), encoded by Rectum_out_p_ctg_gfa_seq_fa_len_circular_946589_945759.
- NAD + L-Lyxitol ⇌ H+ + NADH + alpha-L-Arabinose in the cytosol. L-Arabitol:NAD+ 1-oxidoreductase (EC 1.1.1.21, 1.1.1.139), encoded by Rectum_out_p_ctg_gfa_seq_fa_len_circular_946589_945759.
- NADP + L-Lyxitol ⇌ H+ + NADPH + alpha-L-Arabinose in the cytosol. L-Arabitol:NADP+ 1-oxidoreductase (EC 1.1.1.21, 1.1.1.139), encoded by Rectum_out_p_ctg_gfa_seq_fa_len_circular_946589_945759.
- NADP + (2S)-propane-1,2-diol ⇌ H+ + NADPH + L-Lactaldehyde in the cytosol. Propane-1,2-diol:NAD+ 1-oxidoreductase (EC 1.1.1.21, 1.1.1.139), encoded by Rectum_out_p_ctg_gfa_seq_fa_len_circular_946589_945759.
- NADP + (R)-1,2-Propanediol ⇌ H+ + NADPH + D-Lactaldehyde in the cytosol. Propane-1,2-diol:NAD+ 1-oxidoreductase (EC 1.1.1.21, 1.1.1.139), encoded by Rectum_out_p_ctg_gfa_seq_fa_len_circular_946589_945759.

Genes: Rectum_out_p_ctg_gfa_seq_fa_len_circular_920247_917671, Rectum_out_p_ctg_gfa_seq_fa_len_circular_946589_945759, Rectum_out_p_ctg_gfa_seq_fa_len_circular_843_2000, Rectum_out_p_ctg_gfa_seq_fa_len_circular_918909_917665